Lactobacillus plantarum strain FlyG3.1.8 (Tjmoutinho/Lactobacillus): Terpenoid backbone biosynthesis
Organism: Lactiplantibacillus plantarum
9 reactions and 13 genes.
The model file names no subsystems; reactions are grouped by the subsystem or pathway that their identifiers have in BiGG, VMH, KEGG or MetaCyc, so a group may be only a fragment of its pathway.

1. ATP:(R)-mevalonate 5-phosphotransferase (rxn01607_c), EC 2.7.1.36
   ATP + Mevalonic acid <=> ADP + H+ + 5-phosphomevalonate  (cytosol)
   Genes: 1590_._617_._peg_._306 or (1590_._617_._peg_._1447 or 1590_._617_._peg_._1659 or 1590_._617_._peg_._3266)

2. ATP:(R)-5-phosphomevalonate phosphotransferase (rxn02322_c), EC 2.7.4.2
   ATP + H+ + 5-phosphomevalonate <=> ADP + 5-diphosphomevalonate  (cytosol)
   Genes: 1590_._617_._peg_._308

3. ATP:(R)-5-diphosphomevalonate carboxy-lyase (adding ATP; isopentenyl-diphosphate-forming) (rxn00829_c), EC 4.1.1.33
   ATP + 5-diphosphomevalonate => ADP + Phosphate + CO2 + Isopentenyldiphosphate  (cytosol)
   Genes: 1590_._617_._peg_._307

4. trans,trans-Farnesyl-diphosphate:isopentenyl-diphosphate farnesyltranstransferase (rxn01486_c), EC 2.5.1.29
   Isopentenyldiphosphate + Farnesyldiphosphate => PPi + H+ + Geranylgeranyl diphosphate  (cytosol)
   Genes: 1590_._617_._peg_._1052 or 1590_._617_._peg_._1053

5. Isopentenyl-diphosphate delta3-delta2-isomerase (rxn00830_c), EC 5.3.3.2
   Isopentenyldiphosphate <=> DMAPP  (cytosol)
   Genes: 1590_._617_._peg_._309

6. Dimethylallyl-diphosphate:isopentenyl-diphosphate (rxn01213_c), EC 2.5.1.1
   Isopentenyldiphosphate + DMAPP => PPi + H+ + Geranyldiphosphate  (cytosol)
   Genes: 1590_._617_._peg_._430

7. Geranyl-diphosphate:isopentenyl-diphosphate geranyltrans-transferase (rxn01466_c), EC 2.5.1.10
   Isopentenyldiphosphate + Geranyldiphosphate => PPi + H+ + Farnesyldiphosphate  (cytosol)
   Genes: 1590_._617_._peg_._430 or 1590_._617_._peg_._430

8. Undecaprenyl diphosphate synthase (rxn09345_c), EC 2.5.1.31
   8 Isopentenyldiphosphate + Farnesyldiphosphate <=> 8 PPi + 8 H+ + Bactoprenyl diphosphate  (cytosol)
   Genes: 1590_._617_._peg_._25

9. (R)-Mevalonate:NAD+ oxidoreductase (CoA-acetylating) (rxn01500_c), EC 1.1.1.88
   2 NAD + CoA + Mevalonic acid <=> 2 NADH + 2 H+ + HMG-CoA  (cytosol)
   Genes: 1590_._617_._peg_._1114 or 1590_._617_._peg_._1115

Genes: 1590_._617_._peg_._1052, 1590_._617_._peg_._1053, 1590_._617_._peg_._309, 1590_._617_._peg_._307, 1590_._617_._peg_._306, 1590_._617_._peg_._1447, 1590_._617_._peg_._1659, 1590_._617_._peg_._3266, 1590_._617_._peg_._1114, 1590_._617_._peg_._1115, 1590_._617_._peg_._430, 1590_._617_._peg_._308, 1590_._617_._peg_._25